Nucleotide Salvage Pathway in Synechococcus elongatus PCC 7942 = FACHB-805
Subsystem of syneco_glucose_bofdat (SBGlab/GEM-Synechococcus-elongatus-PCC-7942-iMS837), a genome-scale metabolic model of Synechococcus elongatus PCC 7942 = FACHB-805. It holds 25 reactions and 14 genes.
The model file names no subsystems; reactions are grouped by the subsystem or pathway that their identifiers have in BiGG, VMH, KEGG or MetaCyc, so a group may be only a fragment of its pathway.

1. DTMP kinase, EC 2.7.4.12, 2.7.4.13, 2.7.4.9
   ATP + dTMP ⇌ ADP + dTDP  (cytosol)
   Genes: Synpcc7942_0093

2. Nucleoside-diphosphate kinase (ATP:dTDP), EC 2.7.4.6
   ATP + dTDP ⇌ ADP + dTTP  (cytosol)
   Genes: Synpcc7942_2497

3. Ribonucleoside-diphosphate reductase (ADP), EC 1.17.4.1
   ADP + Thioredoxin → dADP + H2O + Thioredoxin disulfide  (cytosol)
   Genes: Synpcc7942_1609

4. Nucleoside-diphosphate kinase (ATP:dADP), EC 2.7.4.6
   ATP + dADP ⇌ ADP + dATP  (cytosol)
   Genes: Synpcc7942_2497

5. Nicotinate-nucleotide adenylyltransferase, EC 2.7.7.1, 2.7.7.18
   ATP + H+ + Nicotinate D-ribonucleotide ⇌ Deamino-NAD+ + Diphosphate  (cytosol)
   Genes: Synpcc7942_0205 or Synpcc7942_0106

6. Cytidylate kinase (CMP), EC 2.7.4.14, 2.7.4.25
   ATP + CMP ⇌ ADP + CDP  (cytosol)
   Genes: Synpcc7942_1151

7. Ribonucleoside-diphosphate reductase (CDP), EC 1.17.4.1
   CDP + Thioredoxin → dCDP + H2O + Thioredoxin disulfide  (cytosol)
   Genes: Synpcc7942_1609

8. Nucleoside-diphosphate kinase (ATP:dCDP), EC 2.7.4.6
   ATP + dCDP ⇌ ADP + dCTP  (cytosol)
   Genes: Synpcc7942_2497

9. DCTP deaminase, EC 3.5.4.13
   dCTP + H2O + H+ → dUTP + ammonium ion  (cytosol)
   Genes: Synpcc7942_0717

10. Nucleoside-diphosphate kinase (ATP:dUDP), EC 2.7.4.6
   ATP + dUDP ⇌ ADP + dUTP  (cytosol)
   Genes: Synpcc7942_2497

11. Nucleoside-diphosphate kinase (ATP:CDP), EC 2.7.4.6
   ATP + CDP ⇌ ADP + CTP  (cytosol)
   Genes: Synpcc7942_2497

12. Adenine phosphoribosyltransferase, EC 2.4.2.7, 2.4.2.8
   Adenine + 5-Phospho-alpha-D-ribose 1-diphosphate ⇌ AMP + Diphosphate  (cytosol)
   Genes: Synpcc7942_2454

13. Nucleoside-diphosphate kinase (ATP:UDP), EC 2.7.4.6
   ATP + UDP ⇌ ADP + UTP  (cytosol)
   Genes: Synpcc7942_2497

14. Nucleoside triphosphate pyrophosphorylase (utp), EC 3.6.1.8, 3.6.1.9
   H2O + UTP → H+ + Diphosphate + UMP  (cytosol)
   Genes: Synpcc7942_1493

15. UMP kinase, EC 2.7.4.14, 2.7.4.22, 2.7.4.4
   ATP + UMP ⇌ ADP + UDP  (cytosol)
   Genes: Synpcc7942_0506

16. 5'-nucleotidase (AMP), EC 3.1.3.5
   AMP + H2O → Adenosine + Orthophosphate  (cytosol)
   Genes: Synpcc7942_2063

17. Adenosine kinase, EC 2.7.1.20, 2.7.1.74
   Adenosine + ATP → ADP + AMP + H+  (cytosol)

18. Nucleoside-diphosphate kinase (ATP:GDP), EC 2.7.4.6
   ATP + GDP ⇌ ADP + GTP  (cytosol)
   Genes: Synpcc7942_2497

19. Nucleoside triphosphate pyrophosphorylase (gtp), EC 3.6.1.-, 3.6.1.8, 3.6.1.9
   GTP + H2O → GMP + H+ + Diphosphate  (cytosol)
   Genes: Synpcc7942_1266 or Synpcc7942_1493

20. Guanylate kinase (GMP:ATP), EC 2.7.4.8
   ATP + GMP ⇌ ADP + GDP  (cytosol)
   Genes: Synpcc7942_1191

21. Adenylate kinase, EC 2.7.4.3
   AMP + ATP ⇌ 2 ADP  (cytosol)
   Genes: Synpcc7942_2213

22. Ribonucleoside-diphosphate reductase (UDP), EC 1.17.4.1
   Thioredoxin + UDP → dUDP + H2O + Thioredoxin disulfide  (cytosol)
   Genes: Synpcc7942_1609

23. Uridylate kinase (dUMP), EC 2.7.4.13, 2.7.4.4, 2.7.4.9
   ATP + dUMP ⇌ ADP + dUDP  (cytosol)
   Genes: Synpcc7942_0093

24. Ribonucleoside-diphosphate reductase (GDP), EC 1.17.4.1
   GDP + Thioredoxin → dGDP + H2O + Thioredoxin disulfide  (cytosol)
   Genes: Synpcc7942_1609

25. Nucleoside-diphosphate kinase (ATP:dGDP), EC 2.7.4.6
   ATP + dGDP ⇌ ADP + dGTP  (cytosol)
   Genes: Synpcc7942_2497

Genes: Synpcc7942_2497, Synpcc7942_0093, Synpcc7942_1609, Synpcc7942_0205, Synpcc7942_0106, Synpcc7942_1151, Synpcc7942_2454, Synpcc7942_1191, Synpcc7942_0717, Synpcc7942_1493, Synpcc7942_0506, Synpcc7942_2063, Synpcc7942_1266, Synpcc7942_2213